A KEGG organism pathway
Organism: Escherichia coli LF82 (Prokaryotes > Bacteria > Enterobacteria > Escherichia)
Derived from the reference map by orthology, which does not show that the pathway is active here.

## Reaction sequence 1 (genes listed for only part of it)
Step 1: L-Aspartate => 4-Phospho-L-aspartate. ATP + L-Aspartate <=> ADP + 4-Phospho-L-aspartate (R00480, EC 2.7.2.4). Catalysed by aspartate kinase: lysC (LF82_1239); bifunctional aspartokinase / homoserine dehydrogenase 1: thrA (LF82_2259); bifunctional aspartokinase / homoserine dehydrogenase 2: metL (LF82_1327).
Step 2: 4-Phospho-L-aspartate => L-Aspartate 4-semialdehyde. L-Aspartate 4-semialdehyde + Orthophosphate + NADP+ <=> 4-Phospho-L-aspartate + NADPH + H+ (R02291, EC 1.2.1.11). Catalysed by aspartate-semialdehyde dehydrogenase: asd (LF82_0161).
Step 3: L-Aspartate 4-semialdehyde <=> L-Homoserine. L-Homoserine + NAD+ <=> L-Aspartate 4-semialdehyde + NADH + H+ (R01773, EC 1.1.1.3). Catalysed by bifunctional aspartokinase / homoserine dehydrogenase 1: thrA; bifunctional aspartokinase / homoserine dehydrogenase 2: metL. Alternatively: L-Homoserine + NADP+ <=> L-Aspartate 4-semialdehyde + NADPH + H+ (R01775, EC 1.1.1.3). Catalysed by bifunctional aspartokinase / homoserine dehydrogenase 1: thrA; bifunctional aspartokinase / homoserine dehydrogenase 2: metL.
Step 4: L-Homoserine <=> O-Succinyl-L-homoserine. Succinyl-CoA + L-Homoserine <=> CoA + O-Succinyl-L-homoserine (R01777, EC 2.3.1.46). Catalysed by homoserine O-succinyltransferase/O-acetyltransferase: metA (LF82_1317).
Step 5: O-Succinyl-L-homoserine => L-Cystathionine. O-Succinyl-L-homoserine + L-Cysteine <=> L-Cystathionine + Succinate (R03260, EC 2.5.1.48). Catalysed by cystathionine gamma-synthase: metB (LF82_1318).
Step 6: From the product of step 3: L-Homoserine => O-Phospho-L-homoserine. ATP + L-Homoserine <=> ADP + O-Phospho-L-homoserine (R01771, EC 2.7.1.39). Catalysed by homoserine kinase: thrB (LF82_2260).
Step 7: O-Phospho-L-homoserine => L-Cystathionine. Reaction R13363. No gene is listed for this step.
Step 8: L-Cystathionine => L-Homocysteine. L-Cystathionine + H2O <=> L-Homocysteine + Ammonia + Pyruvate (R01286, EC 4.4.1.13). Catalysed by cysteine-S-conjugate beta-lyase: metC (LF82_1319); cysteine-S-conjugate beta-lyase: malY (LF82_1268), LF82_449.
Step 9: L-Homocysteine => L-Methionine. 5-Methyltetrahydrofolate + L-Homocysteine <=> Tetrahydrofolate + L-Methionine (R00946, EC 2.1.1.13). Catalysed by 5-methyltetrahydrofolate--homocysteine methyltransferase: metH (LF82_1323). Alternatively: 5-Methyltetrahydropteroyltri-L-glutamate + L-Homocysteine <=> Tetrahydropteroyltri-L-glutamate + L-Methionine (R04405, EC 2.1.1.14). Catalysed by 5-methyltetrahydropteroyltriglutamate--homocysteine methyltransferase: metE (LF82_1320).

## Reaction sequence 2
Step 1: L-Serine <=> O-Acetyl-L-serine. L-Serine + Acetyl-CoA <=> O-Acetyl-L-serine + CoA (R00586, EC 2.3.1.30). Catalysed by serine O-acetyltransferase: cysE (LF82_0413).
Step 2: O-Acetyl-L-serine + Hydrogen sulfide => L-Cysteine. O-Acetyl-L-serine + Hydrogen sulfide <=> L-Cysteine + Acetate (R00897, EC 2.5.1.47). Catalysed by cysteine synthase: cysK (LF82_0418).

## Reaction sequence 3 (genes listed for only part of it)
Step 1: L-Methionine => S-Adenosyl-L-methionine. Orthophosphate + Diphosphate + S-Adenosyl-L-methionine <=> ATP + L-Methionine + H2O (R00177, EC 2.5.1.6). Catalysed by S-adenosylmethionine synthetase: metK (LF82_1326).
Step 2: S-Adenosyl-L-methionine => S-Adenosyl-L-homocysteine. Reaction R10404. No gene is listed for this step.
Step 3: S-Adenosyl-L-homocysteine => S-Ribosyl-L-homocysteine. S-Adenosyl-L-homocysteine + H2O <=> S-Ribosyl-L-homocysteine + Adenine (R00194, EC 3.2.2.9). Catalysed by adenosylhomocysteine nucleosidase: mtn (LF82_1409).
Step 4: S-Ribosyl-L-homocysteine => L-Homocysteine. S-Ribosyl-L-homocysteine <=> (S)-4,5-Dihydroxypentane-2,3-dione + L-Homocysteine (R01291, EC 4.4.1.21). Catalysed by S-ribosylhomocysteine lyase: luxS (LF82_1237).
Step 5: L-Homocysteine => L-Cystathionine. Reaction R10305. No gene is listed for this step.
Step 6: L-Cystathionine <=> L-Cysteine. Reaction R01001. No gene is listed for this step.

## Further reactions
* S-Adenosyl-L-methionine => S-Adenosylmethioninamine. S-Adenosyl-L-methionine + H+ <=> S-Adenosylmethioninamine + CO2 (R00178, EC 4.1.1.50). Catalysed by S-adenosylmethionine decarboxylase: speD (LF82_2160).
* S-Adenosylmethioninamine => 5'-Methylthioadenosine. S-Adenosylmethioninamine + Putrescine <=> 5'-Methylthioadenosine + Spermidine (R01920, EC 2.5.1.16). Catalysed by spermidine synthase: speE (LF82_2161).
* 5'-Methylthioadenosine => 5-Methylthio-D-ribose. 5'-Methylthioadenosine + H2O <=> Adenine + 5-Methylthio-D-ribose (R01401, EC 3.2.2.9). Catalysed by adenosylhomocysteine nucleosidase: mtn.
* 5'-Methylthioadenosine => S-Methyl-5-thio-D-ribose 1-phosphate. 5'-Methylthioadenosine + Orthophosphate <=> Adenine + S-Methyl-5-thio-D-ribose 1-phosphate (R01402, EC 2.4.2.28). Catalysed by purine-nucleoside/S-methyl-5'-thioadenosine phosphorylase / adenosine deaminase: yfiH (LF82_3114).
* 4-Methylthio-2-oxobutanoic acid => L-Methionine. 4-Methylthio-2-oxobutanoic acid + L-Glutamate <=> L-Methionine + 2-Oxoglutarate (R07396, EC 2.6.1.57). Catalysed by aromatic-amino-acid transaminase: tyrB (LF82_2339).
* S-Adenosyl-L-methionine => S-Adenosyl-L-homocysteine. S-Adenosyl-L-methionine + DNA cytosine <=> S-Adenosyl-L-homocysteine + 5-Methylcytosine in DNA (R04858, EC 2.1.1.37). Catalysed by DNA (cytosine-5)-methyltransferase 1: dcm (LF82_0444).
* L-Homoserine => O-Acetyl-L-homoserine. Acetyl-CoA + L-Homoserine <=> CoA + O-Acetyl-L-homoserine (R01776, EC 2.3.1.31). Catalysed by homoserine O-succinyltransferase/O-acetyltransferase: metA.
* O-Acetyl-L-homoserine => L-Homocysteine. O-Acetyl-L-homoserine + Thiosulfate + Thioredoxin + H+ <=> L-Homocysteine + Sulfite + Thioredoxin disulfide + Acetate (R02026). Catalysed by cystathionine gamma-synthase: metB.
* O-Acetyl-L-homoserine => L-Cystathionine. O-Acetyl-L-homoserine + L-Cysteine <=> L-Cystathionine + Acetate (R03217, EC 2.5.1.48). Catalysed by cystathionine gamma-synthase: metB.
* O-Succinyl-L-homoserine => 2-Oxobutanoate. O-Succinyl-L-homoserine + H2O <=> 2-Oxobutanoate + Succinate + Ammonia (R00999, EC 2.5.1.48). Catalysed by cystathionine gamma-synthase: metB.
* 2-Oxobutanoate <=> (S)-2-Aminobutanoate. (S)-2-Aminobutanoate + 2-Oxoglutarate <=> 2-Oxobutanoate + L-Glutamate (R10991, EC 2.6.1.42). Catalysed by branched-chain amino acid aminotransferase: ilvE (LF82_1105).
* (S)-2-Aminobutanoate => gamma-L-Glutamyl-L-2-aminobutyrate. ATP + L-Glutamate + (S)-2-Aminobutanoate <=> ADP + Orthophosphate + gamma-L-Glutamyl-L-2-aminobutyrate (R10993, EC 6.3.2.2). Catalysed by glutamate---cysteine ligase: gshA (LF82_0930).
* gamma-L-Glutamyl-L-2-aminobutyrate => Ophthalmate. ATP + gamma-L-Glutamyl-L-2-aminobutyrate + Glycine <=> ADP + Orthophosphate + Ophthalmate (R10994, EC 6.3.2.3). Catalysed by glutathione synthase: gshB (LF82_0931).
* O-Succinyl-L-homoserine => L-Homocysteine. O-Succinyl-L-homoserine + Hydrogen sulfide <=> L-Homocysteine + Succinate (R01288, EC 2.5.1.48). Catalysed by cystathionine gamma-synthase: metB.
* L-Cysteine <=> Pyruvate. L-Cysteine + H2O <=> Hydrogen sulfide + Pyruvate + Ammonia (R00782, EC 4.4.1.13). Catalysed by cysteine-S-conjugate beta-lyase: metC; cysteine-S-conjugate beta-lyase: malY, LF82_449.
* 3-Sulfino-L-alanine => 3-Sulfinylpyruvate. 3-Sulfino-L-alanine + 2-Oxoglutarate <=> 3-Sulfinylpyruvate + L-Glutamate (R02619, EC 2.6.1.1). Catalysed by aspartate aminotransferase: aspC (LF82_0174).
* Mercaptopyruvate => 3-Mercaptolactate. 3-Mercaptolactate + NAD+ <=> Mercaptopyruvate + NADH + H+ (R03104, EC 1.1.1.27). Catalysed by L-lactate dehydrogenase: LF82_646.
* Mercaptopyruvate => Pyruvate. Mercaptopyruvate + Thioredoxin <=> Hydrogen sulfide + Pyruvate + Thioredoxin disulfide (R03105, EC 2.8.1.2). Catalysed by thiosulfate/3-mercaptopyruvate sulfurtransferase: sseA (LF82_2180).
* L-Cysteine <=> Mercaptopyruvate. L-Cysteine + 2-Oxoglutarate <=> Mercaptopyruvate + Glutamate (R00896, EC 2.6.1.1). Catalysed by aspartate aminotransferase: aspC.
* L-Cysteate <=> 3-Sulfopyruvate. L-Cysteate + 2-Oxoglutarate <=> 3-Sulfopyruvate + L-Glutamate (R02433, EC 2.6.1.1). Catalysed by aspartate aminotransferase: aspC.
* L-Cysteine <=> D-Cysteine (R00903, EC 5.1.1.10). Catalysed by amino-acid racemase: ygeA (LF82_3162).
* D-Cysteine => Pyruvate. D-Cysteine + H2O <=> Hydrogen sulfide + Ammonia + Pyruvate (R01874, EC 4.4.1.15). Catalysed by D-cysteine desulfhydrase: dcyD (LF82_0454).
* L-Cystine => Thiocysteine. L-Cystine + H2O <=> Pyruvate + Ammonia + Thiocysteine (R02408, EC 4.4.1.13). Catalysed by cysteine-S-conjugate beta-lyase: metC; cysteine-S-conjugate beta-lyase: malY, LF82_449.
* L-Serine => Dehydroalanine. L-Serine <=> Dehydroalanine + H2O (R00590, EC 4.3.1.17). Catalysed by L-serine dehydratase: tdcG (LF82_2236), sdaB (LF82_2095), sdaA (LF82_2094).
* O-Phospho-L-serine <=> 3-Phosphonooxypyruvate. O-Phospho-L-serine + 2-Oxoglutarate <=> 3-Phosphonooxypyruvate + L-Glutamate (R04173, EC 2.6.1.52). Catalysed by phosphoserine aminotransferase: serC (LF82_2117).
* 3-Phosphonooxypyruvate <=> 3-Phospho-D-glycerate. 3-Phospho-D-glycerate + NAD+ <=> 3-Phosphonooxypyruvate + NADH + H+ (R01513, EC 1.1.1.95). Catalysed by D-3-phosphoglycerate dehydrogenase / 2-oxoglutarate reductase: LF82_447, serA (LF82_2115).
* O-Phospho-L-serine => L-Cysteine. O-Phospho-L-serine + Hydrogen sulfide <=> L-Cysteine + Orthophosphate (R07274, EC 2.5.1.47). Catalysed by cysteine synthase: cysK.
* O-Acetyl-L-serine => S-Sulfo-L-cysteine. O-Acetyl-L-serine + Thiosulfate <=> S-Sulfo-L-cysteine + Acetate (R03132, EC 2.5.1.144). Catalysed by S-sulfo-L-cysteine synthase (O-acetyl-L-serine-dependent): cysM (LF82_0419).
* L-Methionine S-oxide => L-Methionine. L-Methionine + Thioredoxin disulfide + H2O <=> L-Methionine S-oxide + Thioredoxin (R02025, EC 1.8.4.14). Catalysed by L-methionine (R)-S-oxide reductase: yebR (LF82_2931).
* (2R)-3-Sulfolactate <=> 3-Sulfopyruvate. (2R)-3-Sulfolactate + NAD+ <=> 3-Sulfopyruvate + NADH + H+ (R07136, EC 1.1.1.37). Catalysed by malate dehydrogenase: mdh (LF82_1284).

The pathway described above: Cysteine and methionine metabolism - Escherichia coli LF82
KEGG pathway elf00270
Class: Metabolism > Amino acid metabolism

## Modules complete in this genome
* Cysteine biosynthesis, serine => cysteine (M00021)
* Methionine biosynthesis, aspartate => homoserine => methionine (M00017)
